Fatty acid biosynthesis in Anaplasma centrale (strain Israel)
Subsystem of Path2Models BMID000000140278, a genome-scale metabolic model of Anaplasma centrale (strain Israel). It holds 41 reactions and 7 genes.
The model assigns no subsystems; reactions are grouped by the KEGG pathway of their KEGG reaction, so a group may be only a fragment of its pathway. Arrows are two-way because the pipeline did not curate directions.

- H(+) + NADH(2-) + trans-Hexadec-2-enoyl-[acp] <-> NAD(+) + palmitoyl-[acyl-carrier protein] in the intracellular. Hexadecanoyl-[acyl-carrier protein]:malonyl-CoA C-acyltransferase(decarboxylating, oxoacyl- and enoyl-reducing) (EC 1.3.1.9, 2.3.1.86), encoded by ACIS_01056 or ACIS_00870. KEGG R04969.
- CO(2) + 3-Oxostearoyl-[acp] + holo-[acyl-carrier protein] <-> carboxyacetyl-[acyl-carrier protein] + palmitoyl-[acyl-carrier protein] in the intracellular. R07762 (EC 2.3.1.179, 2.3.1.199, 2.3.1.41), encoded by ACIS_00959. KEGG R07762.
- H(+) + trans-Hexadec-2-enoyl-[acp] + NADPH <-> NADP(+) + palmitoyl-[acyl-carrier protein] in the intracellular. Hexadecanoyl-[acyl-carrier protein:malonyl-CoA C-acyltransferase(decarboxylating, oxoacyl- and enoyl-reducing and thioester-hydrolysing) (EC 1.3.1.10, 2.3.1.85), encoded by ACIS_00870 or ACIS_01056. KEGG R04970.
- H(+) + 3-Oxostearoyl-[acp] + NADPH <-> 3-Hydroxyoctadecanoyl-[acp] + NADP(+) in the intracellular. R07763 (EC 1.1.1.100), encoded by ACIS_00728. KEGG R07763.
- H2O + (2E)-Octadecenoyl-[acp] <-> 3-Hydroxyoctadecanoyl-[acp] in the intracellular. R07764 (EC 4.2.1.134), encoded by ACIS_00266. KEGG R07764.
- H(+) + 3-oxopalmitoyl-[acyl-carrier protein] + NADPH <-> (3R)-3-Hydroxypalmitoyl-[acyl-carrier protein] + NADP(+) in the intracellular. (3R)-3-Hydroxypalmitoyl-[acyl-carrier-protein]:NADP+ oxidoreductase (EC 1.1.1.100, 2.3.1.85, 2.3.1.86), encoded by ACIS_00728. KEGG R04543.
- H2O + trans-Hexadec-2-enoyl-[acp] <-> (3R)-3-Hydroxypalmitoyl-[acyl-carrier protein] in the intracellular. (3R)-3-Hydroxypalmitoyl-[acyl-carrier-protein] hydro-lyase (EC 2.3.1.85, 2.3.1.86, 4.2.1.59, 4.2.1.61), encoded by ACIS_00266. KEGG R04544.
- H(+) + 3-Oxotetradecanoyl-[acp] + NADPH <-> (3R)-3-Hydroxytetradecanoyl-[acyl-carrier protein] + NADP(+) in the intracellular. (3R)-3-Hydroxytetradecanoyl-[acyl-carrier-protein]:NADP+ oxidoreductase (EC 1.1.1.100, 2.3.1.85, 2.3.1.86), encoded by ACIS_00728. KEGG R04566.
- H2O + trans-Tetradec-2-enoyl-[acp] <-> (3R)-3-Hydroxytetradecanoyl-[acyl-carrier protein] in the intracellular. (3R)-3-Hydroxypalmitoyl-[acyl-carrier-protein] hydro-lyase (EC 2.3.1.85, 2.3.1.86, 4.2.1.59, 4.2.1.61), encoded by ACIS_00266. KEGG R04568.
- H(+) + 3-Oxododecanoyl-[acp] + NADPH <-> (R)-3-Hydroxydodecanoyl-[acp] + NADP(+) in the intracellular. (3R)-3-Hydroxydodecanoyl-[acyl-carrier-protein]:NADP+ oxidoreductase (EC 1.1.1.100, 2.3.1.85, 2.3.1.86), encoded by ACIS_00728. KEGG R04964.
- H2O + trans-Dodec-2-enoyl-[acp] <-> (R)-3-Hydroxydodecanoyl-[acp] in the intracellular. (3R)-3-Hydroxybutanoyl-[acyl-carrier-protein] hydro-lyase (EC 2.3.1.85, 2.3.1.86, 4.2.1.58, 4.2.1.59, 4.2.1.60, 4.2.1.61), encoded by ACIS_00266. KEGG R04965.
- H(+) + 3-Oxodecanoyl-[acp] + NADPH <-> (3R)-3-Hydroxydecanoyl-[acyl-carrier protein] + NADP(+) in the intracellular. (3R)-3-Hydroxydecanoyl-[acyl-carrier-protein]:NADP+ oxidoreductase (EC 1.1.1.100, 2.3.1.85, 2.3.1.86), encoded by ACIS_00728. KEGG R04534.
- H2O + trans-Dec-2-enoyl-[acp] <-> (3R)-3-Hydroxydecanoyl-[acyl-carrier protein] in the intracellular. (3R)-3-Hydroxybutanoyl-[acyl-carrier-protein] hydro-lyase (EC 2.3.1.85, 2.3.1.86, 4.2.1.58, 4.2.1.59, 4.2.1.60, 4.2.1.61), encoded by ACIS_00266. KEGG R04535.
- H(+) + 3-Oxooctanoyl-[acp] + NADPH <-> (3R)-3-Hydroxyoctanoyl-[acyl-carrier protein] + NADP(+) in the intracellular. (3R)-3-Hydroxyoctanoyl-[acyl-carrier-protein]:NADP+ oxidoreductase (EC 1.1.1.100, 2.3.1.85, 2.3.1.86), encoded by ACIS_00728. KEGG R04536.
- H2O + trans-Oct-2-enoyl-[acp] <-> (3R)-3-Hydroxyoctanoyl-[acyl-carrier protein] in the intracellular. (3R)-3-Hydroxybutanoyl-[acyl-carrier-protein] hydro-lyase (EC 2.3.1.85, 2.3.1.86, 4.2.1.58, 4.2.1.59, 4.2.1.61), encoded by ACIS_00266. KEGG R04537.
- H(+) + 3-Oxohexanoyl-[acp] + NADPH <-> (R)-3-Hydroxyhexanoyl-[acp] + NADP(+) in the intracellular. (3R)-3-Hydroxyhexanoyl-[acyl-carrier-protein]:NADP+ oxidoreductase (EC 1.1.1.100, 2.3.1.85, 2.3.1.86), encoded by ACIS_00728. KEGG R04953.
- H2O + trans-Hex-2-enoyl-[acp] <-> (R)-3-Hydroxyhexanoyl-[acp] in the intracellular. (3R)-3-Hydroxybutanoyl-[acyl-carrier-protein] hydro-lyase (EC 2.3.1.85, 2.3.1.86, 4.2.1.58, 4.2.1.59), encoded by ACIS_00266. KEGG R04954.
- H(+) + acetoacetyl-[acyl-carrier protein] + NADPH <-> NADP(+) + (3R)-3-Hydroxybutanoyl-[acyl-carrier protein] in the intracellular. (3R)-3-Hydroxybutanoyl-[acyl-carrier protein]:NADP+ oxidoreductase (EC 1.1.1.100, 2.3.1.85, 2.3.1.86), encoded by ACIS_00728. KEGG R04533.
- H2O + But-2-enoyl-[acyl-carrier protein] <-> (3R)-3-Hydroxybutanoyl-[acyl-carrier protein] in the intracellular. (3R)-3-Hydroxybutanoyl-[acyl-carrier-protein] hydro-lyase (EC 4.2.1.58, 4.2.1.59), encoded by ACIS_00266. KEGG R04428.
- H(+) + trans-Tetradec-2-enoyl-[acp] + NADPH <-> NADP(+) + myristoyl-[acyl-carrier protein] in the intracellular. Tetradecanoyl-[acyl-carrier protein]:malonyl-CoA C-acyltransferase(decarboxylating, oxoacyl- and enoyl-reducing and thioester-hydrolysing) (EC 1.3.1.10, 2.3.1.85), encoded by ACIS_00870 or ACIS_01056. KEGG R04967.
- H(+) + NADH(2-) + trans-Tetradec-2-enoyl-[acp] <-> myristoyl-[acyl-carrier protein] + NAD(+) in the intracellular. Tetradecanoyl-[acyl-carrier protein]:malonyl-CoA C-acyltransferase(decarboxylating, oxoacyl- and enoyl-reducing) (EC 1.3.1.9, 2.3.1.86), encoded by ACIS_01056 or ACIS_00870. KEGG R04966.
- CO(2) + 3-oxopalmitoyl-[acyl-carrier protein] + holo-[acyl-carrier protein] <-> carboxyacetyl-[acyl-carrier protein] + myristoyl-[acyl-carrier protein] in the intracellular. Tetradecanoyl-[acyl-carrier protein]:malonyl-[acyl-carrier-protein] C-acyltransferase (decarboxylating) (EC 2.3.1.179, 2.3.1.180, 2.3.1.41, 2.3.1.85, 2.3.1.86), encoded by ACIS_00959. KEGG R04968.
- acetyl-[acyl-carrier protein] + carboxyacetyl-[acyl-carrier protein] <-> acetoacetyl-[acyl-carrier protein] + CO(2) + holo-[acyl-carrier protein] in the intracellular. Acyl-[acyl-carrier-protein]:malonyl-[acyl-carrier-protein] C-acyltransferase (decarboxylating) (EC 2.3.1.179, 2.3.1.180, 2.3.1.41, 2.3.1.85, 2.3.1.86), encoded by ACIS_00474 or ACIS_00959. KEGG R04355.
- CoA + acetyl-[acyl-carrier protein] <-> acetyl-CoA(4-) + holo-[acyl-carrier protein] in the intracellular. acetyl-CoA:[acyl-carrier-protein] S-acetyltransferase (EC 2.3.1.179, 2.3.1.180, 2.3.1.38, 2.3.1.41, 2.3.1.85, 2.3.1.86), encoded by ACIS_00474. KEGG R01624.
- CO(2) + 3-Oxotetradecanoyl-[acp] + holo-[acyl-carrier protein] <-> carboxyacetyl-[acyl-carrier protein] + a dodecanoyl-[acp] in the intracellular. dodecanoyl-[acyl-carrier-protein]:malonyl-[acyl-carrier-protein] C-acyltransferase (decarboxylating) (EC 2.3.1.179, 2.3.1.180, 2.3.1.41, 2.3.1.85, 2.3.1.86), encoded by ACIS_00959. KEGG R04726.
- H(+) + NADH(2-) + trans-Dodec-2-enoyl-[acp] <-> a dodecanoyl-[acp] + NAD(+) in the intracellular. Dodecanoyl-[acyl-carrier protein]:malonyl-CoA C-acyltransferase(decarboxylating, oxoacyl- and enoyl-reducing) (EC 1.3.1.9, 2.3.1.86), encoded by ACIS_01056 or ACIS_00870. KEGG R04724.
- H(+) + trans-Dodec-2-enoyl-[acp] + NADPH <-> NADP(+) + a dodecanoyl-[acp] in the intracellular. Dodecanoyl-[acyl-carrier protein]: malonyl-CoA C-acyltransferase(decarboxylating, oxoacyl- and enoyl-reducing and thioester-hydrolysing) (EC 1.3.1.10, 2.3.1.85), encoded by ACIS_00870 or ACIS_01056. KEGG R04725.
- H(+) + trans-Dec-2-enoyl-[acp] + NADPH <-> decanoyl-[acyl-carrier protein] + NADP(+) in the intracellular. Decanoyl-[acyl-carrier protein]:malonyl-CoA C-acyltransferase(decarboxylating, oxoacyl- and enoyl-reducing and thioester-hydrolysing) (EC 1.3.1.10, 2.3.1.85), encoded by ACIS_00870 or ACIS_01056. KEGG R04962.
- H(+) + NADH(2-) + trans-Dec-2-enoyl-[acp] <-> decanoyl-[acyl-carrier protein] + NAD(+) in the intracellular. Decanoyl-[acyl-carrier protein]:malonyl-CoA C-acyltransferase(decarboxylating, oxoacyl- and enoyl-reducing) (EC 1.3.1.9, 2.3.1.86), encoded by ACIS_01056 or ACIS_00870. KEGG R04961.
- CO(2) + 3-Oxododecanoyl-[acp] + holo-[acyl-carrier protein] <-> decanoyl-[acyl-carrier protein] + carboxyacetyl-[acyl-carrier protein] in the intracellular. Decanoyl-[acyl-carrier protein]:malonyl-[acyl-carrier-protein] C-acyltransferase (decarboxylating) (EC 2.3.1.179, 2.3.1.180, 2.3.1.41, 2.3.1.85, 2.3.1.86), encoded by ACIS_00959. KEGG R04963.
- CO(2) + 3-Oxodecanoyl-[acp] + holo-[acyl-carrier protein] <-> carboxyacetyl-[acyl-carrier protein] + octanoyl-[acyl-carrier protein] in the intracellular. Octanoyl-[acyl-carrier protein]:malonyl-[acyl-carrier-protein] C-acyltransferase (decarboxylating) (EC 2.3.1.179, 2.3.1.180, 2.3.1.41, 2.3.1.85, 2.3.1.86), encoded by ACIS_00959. KEGG R04960.
- CO(2) + 3-Oxooctanoyl-[acp] + holo-[acyl-carrier protein] <-> carboxyacetyl-[acyl-carrier protein] + Hexanoyl-[acp] in the intracellular. hexanoyl-[acyl-carrier protein]:malonyl-[acyl-carrier-protein] C-acyltransferase (decarboxylating) (EC 2.3.1.179, 2.3.1.180, 2.3.1.41, 2.3.1.85, 2.3.1.86), encoded by ACIS_00959. KEGG R04957.
- H(+) + NADH(2-) + trans-Hex-2-enoyl-[acp] <-> Hexanoyl-[acp] + NAD(+) in the intracellular. Hexanoyl-[acyl-carrier protein]:malonyl-CoA C-acyltransferase(decarboxylating, oxoacyl- and enoyl-reducing) (EC 1.3.1.9, 2.3.1.86), encoded by ACIS_01056 or ACIS_00870. KEGG R04955.
- H(+) + trans-Hex-2-enoyl-[acp] + NADPH <-> Hexanoyl-[acp] + NADP(+) in the intracellular. Hexanoyl-[acyl-carrier protein]:oxoacyl- and enoyl-reducing and thioester-hydrolysing) (EC 1.3.1.10, 2.3.1.85), encoded by ACIS_00870 or ACIS_01056. KEGG R04956.
- H(+) + trans-Oct-2-enoyl-[acp] + NADPH <-> NADP(+) + octanoyl-[acyl-carrier protein] in the intracellular. Octanoyl-[acyl-carrier protein]:malonyl-CoA C-acyltransferase(decarboxylating, oxoacyl- and enoyl-reducing and thioester-hydrolysing) (EC 1.3.1.10, 2.3.1.85), encoded by ACIS_00870 or ACIS_01056. KEGG R04959.
- H(+) + But-2-enoyl-[acyl-carrier protein] + NADPH <-> Butyryl-[acp] + NADP(+) in the intracellular. Butyryl-[acyl-carrier protein]:malonyl-CoA C-acyltransferase(decarboxylating, oxoacyl- and enoyl-reducing and thioester-hydrolysing) (EC 1.3.1.10), encoded by ACIS_00870 or ACIS_01056. KEGG R04430.
- H(+) + NADH(2-) + But-2-enoyl-[acyl-carrier protein] <-> Butyryl-[acp] + NAD(+) in the intracellular. Butyryl-[acyl-carrier protein]:malonyl-CoA C-acyltransferase(decarboxylating, oxoacyl- and enoyl-reducing) (EC 1.3.1.9, 2.3.1.86), encoded by ACIS_01056 or ACIS_00870. KEGG R04429.
- CO(2) + 3-Oxohexanoyl-[acp] + holo-[acyl-carrier protein] <-> carboxyacetyl-[acyl-carrier protein] + Butyryl-[acp] in the intracellular. butyryl-[acyl-carrier protein]:malonyl-[acyl-carrier-protein] C-acyltransferase (decarboxylating) (EC 2.3.1.179, 2.3.1.180, 2.3.1.41, 2.3.1.85, 2.3.1.86), encoded by ACIS_00959. KEGG R04952.
- CoA + carboxyacetyl-[acyl-carrier protein] <-> malonyl-CoA(5-) + holo-[acyl-carrier protein] in the intracellular. Malonyl-CoA:[acyl-carrier-protein] S-malonyltransferase (EC 2.3.1.0, 2.3.1.39, 2.3.1.85, 2.3.1.86), encoded by ACIS_01160. KEGG R01626.
- H(+) + NADH(2-) + trans-Oct-2-enoyl-[acp] <-> NAD(+) + octanoyl-[acyl-carrier protein] in the intracellular. Octanoyl-[acyl-carrier protein]:malonyl-CoA C-acyltransferase(decarboxylating, oxoacyl- and enoyl-reducing) (EC 1.3.1.9, 2.3.1.86), encoded by ACIS_01056 or ACIS_00870. KEGG R04958.
- H(+) + NADH(2-) + (2E)-Octadecenoyl-[acp] <-> Octadecanoyl-[acyl-carrier protein] + NAD(+) in the intracellular. R07765 (EC 1.3.1.93), encoded by ACIS_00870 or ACIS_01056. KEGG R07765.

Genes: ACIS_01056, ACIS_00870, ACIS_00266, ACIS_00959, ACIS_00728, ACIS_00474, ACIS_01160